Vancomycin resistance - Weissella tructae W-1
KEGG pathway wtr01502
Organism: Weissella tructae W-1 (Prokaryotes > Bacteria > Bacilli > Weissella)
The steps and any description are KEGG's general ones. This genome's genes are matched to them by orthology.
Only part of this genome's gene assignments is listed here.
Class: Human Diseases > Drug resistance: antimicrobial

Vancomycin (VCM) is a glycopeptide antibiotic agent that inhibits the synthesis of peptidolgycan in the production of bacterial cell walls. It is active in most Gram-positive bacteria and acts by binding to the D-Ala-D-Ala C-terminus of pentapeptide, thus blocking the addition of subunits to the peptidoglycan backbone. The resistance to VCM was first described among enterococci in the late 1980s in Europe. Subsequently, vancomycin-resistant enteococci (VRE) have been observed in many countries. The genes encoding resistance are carried on plasmids that can tranfer themselves from cell to cell and on tranponsons that can jump from plamids to the chromosome. Up to now, at least six resistance operon types are characterized, namely VanA, VanB, VanC, VanD, VanE and VanG. The VanA and VanB operons are detected on plasmids or in the chromosome, whereas the rest are found in the chromosome. In addition, Streptomyces, which is non-pathogenic, non-glycopeptide-producing actinomycete, also shows high-level resistance to VCM. In Streptomyces, novel genes (vanK and vanJ) are characterized with no counterparts found in the resistance clusters of pathogenic bacteria. The expression of vancomycin resistance pathway is induced by the VanS-VanR two component system, and D-Ala-D-Lac or D-Ala-D-Ser dipsipeptides are formed in place of D-Ala-D-Ala dipeptide. Thus, VCM cannot bind to pentadepsipeptide[D-Lac] or pentadepsipeptide[D-Ser]. The D-Ala-D-Lac variation shows high levels of resistance to VCM, especially in VanA type, wheras the D-Ala-D-Ser variation shows low levels of resistance. The modified pepidoglycan can interact with cross-linking enzymes (PBPs), thus cell wall is successfully formed.

[Genes]
mraY (KHQ32_01710): phospho-N-acetylmuramoyl-pentapeptide-transferase [K01000; EC 2.7.8.13]
KHQ32_05190: D-alanine--D-alanine ligase [K01921; EC 6.3.2.4]
KHQ32_00610: UDP-N-acetylmuramoyl-tripeptide--D-alanyl-D-alanine ligase [K01929; EC 6.3.2.10]
murG (KHQ32_01720): undecaprenyldiphospho-muramoylpentapeptide beta-N-acetylglucosaminyltransferase [K02563; EC 2.4.1.227]
KHQ32_06275: M15 family metallopeptidase [K07260; EC 3.4.17.14]
KHQ32_04715: M15 family metallopeptidase [K08641; EC 3.4.13.22]
